actinorhodin biosynthesis in an organism or community that the file does not name
Subsystem of metaCycRxns (SysBioChalmers/RAVEN), a genome-scale metabolic model of an organism or community that the file does not name. It holds 12 reactions.

reaction | equation | compartment | EC | gene rule | PMID
dihydrokalafungin-dihydroquinone,FMNH2:oxygen oxidoreductase (hydroxylating) | 22-[(1R,3S)-5,9,10-trihydroxy-1-methyl-1H,3H,4H-naphtho[2,3-c]pyran-3-yl]acetate + FMNH2 + O2 -> -[(1R,3S)-5,6,9,10-tetrahydroxy-1-methyl-1H,3H,4H-naphtho[2,3-c]pyran-3-yl]acetate + FMN + H+ + H2O | several | - | - | 10805574, 15498668, 15645472, 10091691, 7929165
RXN-18116 | 3 an oxidized electron carrier + 2 -[(1R,3S)-5,6,9,10-tetrahydroxy-1-methyl-1H,3H,4H-naphtho[2,3-c]pyran-3-yl]acetate -> Actinorhodin + 3 A(H2) | several | - | - | -
RXN1A0-6316 | (S)-DNPA + A(H2) -> an oxidized electron carrier + 5-Deoxodihydrokalafungin | several | - | - | 10805574, 9209048, 7929165
RXN-18114 | 5-Deoxodihydrokalafungin + FMNH2 + O2 -> 22-[(1R,3S)-5,9,10-trihydroxy-1-methyl-1H,3H,4H-naphtho[2,3-c]pyran-3-yl]acetate + FMN + H+ + H2O | several | - | - | 10805574, 15498668, 15645472, 10091691, 7929165
RXN-15199 | Actinorhodin-Intermediate-3 -> 4-(3'-acetyl-5'-hydroxy-4'-oxo-1',4'-dihydronapthalen-2'-yl)-3-oxobutanoate-[PKS-acp] + H2O | several | - | - | 10805574, 7929165, 10091691
RXN1A0-6307 | 4-(3'-acetyl-5'-hydroxy-4'-oxo-1',4'-dihydronapthalen-2'-yl)-3-oxobutanoate-[PKS-acp] + H2O -> 4-(3'-acetyl-5'-hydroxy-4'-oxo-1',4'-dihydronapthalen-2'-yl)-3-oxobutanoate + H+ + Polyketide-ACP-Proteins | several | - | - | 10805574, 7929165, 10091691
RXN1A0-6310 | 4-(3'-acetyl-5'-hydroxy-4'-oxo-1',4'-dihydronapthalen-2'-yl)-3-oxobutanoate + NADPH + H+ -> (S)-4-(3'-acetyl-5'-hydroxy-4'-oxo-1',4'-dihydronapthalen-2'-yl)-3-hydroxybutanoate + NADP | several | - | - | 10805574, 15498668, 15645472, 10091691, 7929165
R09307 | (S)-4-(3'-acetyl-5'-hydroxy-4'-oxo-1',4'-dihydronapthalen-2'-yl)-3-hydroxybutanoate -> (S)-Hemiketal | several | - | - | 15498668, 10805574, 10091691, 7929165
R09308 | (S)-Hemiketal -> (S)-DNPA + H2O | several | - | - | 9209048, 10091691, 7929165, 10805574
RXN1A0-6297 | 8 Malonyl-CoA + 8 H+ + Polyketide-ACP-Proteins -> 8 CO2 + 8 CoA + Hepta-oxo-hexadecanoyl-ACPs | several | - | - | 2394677, 10805574, 10519556, 16793516, 7608065, 10091691
RXN1A0-6303 | Hepta-oxo-hexadecanoyl-ACPs + NADPH + H+ -> 9-hydroxy-3,5,7,11,13,15-hexaoxohexadecanoyl-[PKS-acp] + NADP | several | - | - | 2469622, 2394677, 8169211, 8248802, 15159580, 15458634, 1400167, 10805574, 1527048, 3029594, 8049233, 14966534, 14966533, 10091691
RXN1A0-6305 | 9-hydroxy-3,5,7,11,13,15-hexaoxohexadecanoyl-[PKS-acp] -> Actinorhodin-Intermediate-3 + 2 H2O | several | - | - | 10805574, 10091691